Organism: Homo sapiens
Category: Metabolite Pathway / Metabolic

Description
A triglyceride (TG, triacylglycerol, TAG, or triacylglyceride) is an ester derived from glycerol and three fatty acids. Triglycerides are the main constituents of body fat in humans and other animals, as well as vegetable fat. They are also present in the blood to enable the bidirectional transference of adipose fat and blood glucose from the liver, and are a major component of human skin oils. (Wikipedia) De novo biosynthesis of triglycerides is also known as the phosphatidic acid pathway, and it is mainly associated with the liver and adipose tissue. All membrane-localized enzymes are coloured dark green in the image. First, dihydroxyacetone phosphate (or glycerone phosphate) from glycolysis is used by the cytosolic enzyme glycerol-3-phosphate dehydrogenase [NAD(+)] to synthesize sn-glycerol 3-phosphate. Second, the mitochondrial outer membrane enzyme glycerol-3-phosphate acyltransferase esterifies an acyl-group to the sn-1 position of sn-glycerol 3-phosphate to form 1-acyl-sn-glycerol 3-phosphate (lysophosphatidic acid or LPA). The next three steps are localized to the endoplasmic reticulum membrane. The enzyme 1-acyl-sn-glycerol-3-phosphate acyltransferase converts LPA into phosphatidic acid (1,2-diacyl-sn-glycerol 3-phosphate) by esterifying an acyl-group to the sn-2 position of the glycerol backbone. Next, magnesium-dependent phosphatidate phosphatase catalyzes the conversion of phosphatidic acid into diacylglycerol. Last, the enzyme diacylglycerol O-acyltransferase synthesizes triacylglycerol from diacylglycerol and a fatty acyl-CoA.

Reactions and transport
1. NADH + Dihydroxyacetone phosphate + Hydrogen Ion => NAD + Glycerol 3-phosphate; catalysed by Glycerol-3-phosphate dehydrogenase [NAD(+)], cytoplasmic (GPD1)
2. Palmityl-CoA + Glycerol 3-phosphate => Coenzyme A + LPA(16:0/0:0); catalysed by Glycerol-3-phosphate acyltransferase 1, mitochondrial (GPAM)
3. LPA(16:0/0:0) + Docosadienoyl-CoA => Coenzyme A + PA(16:0/22:2(13Z,16Z)); catalysed by 1-acyl-sn-glycerol-3-phosphate acyltransferase alpha (AGPAT1)
4. PA(16:0/22:2(13Z,16Z)) + Water => DG(16:0/22:2(13Z,16Z)/0:0) + Phosphate; catalysed by Phosphatidate phosphatase LPIN1 (LPIN1)
5. DG(16:0/22:2(13Z,16Z)/0:0) + Myristoleoyl-CoA => Coenzyme A + TG(16:0/22:2(13Z,16Z)/14:1(9Z)); catalysed by Diacylglycerol O-acyltransferase 1 (DGAT1)

Linked pathways
Glycolysis via Dihydroxyacetone phosphate

Proteins
Glycerol-3-phosphate acyltransferase 1, mitochondrial (GPAM, Q9HCL2); Glycerol-3-phosphate dehydrogenase [NAD(+)], cytoplasmic (GPD1, P21695); 1-acyl-sn-glycerol-3-phosphate acyltransferase alpha (AGPAT1, Q99943); Diacylglycerol O-acyltransferase 1 (DGAT1, O75907); Phosphatidate phosphatase LPIN1 (LPIN1, Q14693)

Metabolites
Coenzyme A; DG(16:0/22:2(13Z,16Z)/0:0); Dihydroxyacetone phosphate; Docosadienoyl-CoA; Glycerol 3-phosphate; Hydrogen Ion; LPA(16:0/0:0); Myristoleoyl-CoA; NAD; NADH; PA(16:0/22:2(13Z,16Z)); Palmityl-CoA; Phosphate; TG(16:0/22:2(13Z,16Z)/14:1(9Z)); Water

References
PMID 18238778, PMID 21873652, PMID 16214399, PMID 8944226, PMID 24549054, PMID 7772607, PMID 14702039, PMID 17974005

Pathway: De Novo Triacylglycerol Biosynthesis TG(16:0/22:2(13Z,16Z)/14:1(9Z)) (SMP0018025, PW018900)